blankName (saracardoso/Metabolic_Models): Vitamin D metabolism
Organism: Homo sapiens
28 reactions and 10 genes.

1. MAR02117, EC 1.14.13.-
   H+ + NADPH + O2 + vitamin D3 -> calcidiol + H2O + NADP+  (mitochondria)
   Genes: CYP2E1 or CYP27A1
   Evidence: PMID 7937829
   KEGG R03611 Closed in the default model.

2. MAR02138, EC 1.14.13.126
   calcidiol + H+ + NADPH + O2 -> (24R)-24,25-dihydroxycalciol + H2O + NADP+  (mitochondria)
   Genes: CYP24A1
   Evidence: PMID 12466393, 12485911

3. MAR02140, EC 1.14.13.126
   (24R)-24,25-dihydroxycalciol + H+ + NADH + O2 -> calcitetrol + H2O + NAD+  (mitochondria)
   Genes: CYP24A1 Closed in the default model.

4. MAR02143, EC 1.14.13.-
   calcitetrol + H+ + NADPH + O2 -> 24-oxo-1alpha,25-dihydroxyvitamin D3 + 2 H2O + NADP+  (mitochondria)
   Genes: COQ6 or CYP2E1 or CYP4V2

5. MAR02145, EC 1.14.13.-
   24-oxo-1alpha,25-dihydroxyvitamin D3 + H+ + NADPH + O2 -> 24-oxo-1alpha,23,25-trihydroxyvitamin D3 + H2O + NADP+  (mitochondria)
   Genes: COQ6 or CYP2E1 or CYP4V2
   Evidence: PMID 11012668
   MetaNetX MNXR103763

6. MAR08006
   (24R)-24,25-dihydroxycalciol + H+ + NADPH + O2 -> calcitetrol + H2O + NADP+  (mitochondria) Closed in the default model.

7. RE1309M (MAR02767), EC 3.4.24.16
   (24R)-24,25-dihydroxycalciol + H+ + NADH + O2 -> 23S,25,26-trihydroxyvitamin D3 + H2O + NAD+  (mitochondria)
   Genes: CYP24A1
   Evidence: PMID 11012668
   MetaNetX MNXR103507

8. MAR02134, EC 1.14.13.-
   23S,25,26-trihydroxyvitamin D3 + O2 -> 25-hydroxyvitamin D3-26,23-lactol + H2O2  (mitochondria)
   Genes: COQ6 or CYP2E1 or CYP4V2
   Evidence: PMID 11012668
   MetaNetX MNXR103508

9. MAR02136, EC 1.14.13.-
   25-hydroxyvitamin D3-26,23-lactol + O2 -> 25-hydroxyvitamin D3-26,23-lactone + H2O2  (mitochondria)
   Genes: COQ6 or CYP2E1 or CYP4V2
   Evidence: PMID 11012668
   MetaNetX MNXR103509

10. MAR08008
   calcidiol + H+ + NADPH + O2 -> calcitriol + H2O + NADP+  (mitochondria)
   Genes: LRP2 and CUBN and CYP27B1 and GC
   KEGG R03610; MetaNetX MNXR94738 Closed in the default model.

11. MAR02130, EC 1.14.13.-
   23s,25-dihydroxyvitamin D3 + H2O + NADP+ -> calcidiol + H+ + NADPH + O2  (mitochondria)
   Genes: COQ6 or CYP2E1 or CYP4V2
   Evidence: PMID 11012668
   MetaNetX MNXR103505 Closed in the default model.

12. MAR02132, EC 1.14.13.-
   23s,25-dihydroxyvitamin D3 + H+ + NADH + O2 -> 23S,25,26-trihydroxyvitamin D3 + H2O + NAD+  (mitochondria)
   Genes: COQ6 or CYP2E1 or CYP4V2
   Evidence: PMID 11012668
   MetaNetX MNXR103507 Closed in the default model.

13. MAR07996, EC 1.14.13.15
   H+ + NADPH + O2 + vitamin D2 -> 25-hydroxyvitamin D2 + H2O + NADP+  (mitochondria)
   Genes: CYP27A1
   MetaNetX MNXR105200

14. MAR07999, EC 1.14.13.126
   25-hydroxyvitamin D2 + H+ + NADPH + O2 -> 24R,25-dihyoxyvitamin D2 + H2O + NADP+  (mitochondria)
   Genes: CYP24A1 Closed in the default model.

15. MAR08004
   25-hydroxyvitamin D2 + H+ + NADPH + O2 -> 1-alpha,25-dihydroxyvitamin D2 + H2O + NADP+  (mitochondria)
   Genes: LRP2 and CUBN and CYP27B1 and GC
   MetaNetX MNXR94740 Closed in the default model.

16. MAR08011
   previtamin D3 -> provitamin D3  (cytosol)
   MetaNetX MNXR103353 Closed in the default model.

17. MAR02114
   provitamin D3 -> vitamin D3  (cytosol)
   KEGG R03311; MetaNetX MNXR125322

18. MAR02115, EC 1.14.13.159
   H+ + NADPH + O2 + vitamin D3 -> calcidiol + H2O + NADP+  (cytosol)
   Genes: CYP2R1
   Evidence: PMID 15465040, 7937829
   KEGG R03611; MetaNetX MNXR96979

19. MAR02118, EC 1.14.13.13
   calcidiol + H+ + NADPH + O2 -> calcitriol + H2O + NADP+  (cytosol)
   Genes: LRP2 and CUBN and CYP27B1 and GC
   Evidence: PMID 11856765, 12855575
   KEGG R03610; MetaNetX MNXR124828 Closed in the default model.

20. MAR02129, EC 1.14.13.-
   calcidiol + H+ + NADPH + O2 -> 23s,25-dihydroxyvitamin D3 + H2O + NADP+  (cytosol)
   Genes: COQ6 or CYP2E1 or CYP4V2
   Evidence: PMID 11012668
   MetaNetX MNXR103505

21. MAR02131, EC 1.14.13.-
   23s,25-dihydroxyvitamin D3 + H+ + NADH + O2 -> 23S,25,26-trihydroxyvitamin D3 + H2O + NAD+  (cytosol)
   Genes: COQ6 or CYP2E1 or CYP4V2
   Evidence: PMID 11012668
   MetaNetX MNXR103506

22. MAR02133, EC 1.14.13.-
   23S,25,26-trihydroxyvitamin D3 + O2 -> 25-hydroxyvitamin D3-26,23-lactol + H2O2  (cytosol)
   Genes: COQ6 or CYP2E1 or CYP4V2
   Evidence: PMID 11012668
   MetaNetX MNXR103508

23. MAR02135, EC 1.14.13.-
   25-hydroxyvitamin D3-26,23-lactol + O2 -> 25-hydroxyvitamin D3-26,23-lactone + H2O2  (cytosol)
   Genes: COQ6 or CYP2E1 or CYP4V2
   Evidence: PMID 11012668
   MetaNetX MNXR103509

24. MAR02137, EC 1.14.13.126
   calcidiol + H+ + NADPH + O2 -> (24R)-24,25-dihydroxycalciol + H2O + NADP+  (cytosol)
   Genes: CYP24A1
   Evidence: PMID 12466393, 12485911
   MetaNetX MNXR94736

25. MAR02139, EC 1.14.13.126
   (24R)-24,25-dihydroxycalciol + H+ + NADH + O2 -> calcitetrol + H2O + NAD+  (cytosol)
   Genes: CYP24A1

26. MAR02142, EC 1.14.13.-
   calcitetrol + H+ + NADPH + O2 -> 24-oxo-1alpha,25-dihydroxyvitamin D3 + 2 H2O + NADP+  (cytosol)
   Genes: COQ6 or CYP2E1 or CYP4V2

27. MAR02144, EC 1.14.13.-
   24-oxo-1alpha,25-dihydroxyvitamin D3 + H+ + NADPH + O2 -> 24-oxo-1alpha,23,25-trihydroxyvitamin D3 + H2O + NADP+  (cytosol)
   Genes: COQ6 or CYP2E1 or CYP4V2
   Evidence: PMID 11012668
   MetaNetX MNXR103763

28. MAR08014
   previtamin D3 -> vitamin D3  (cytosol)
   MetaNetX MNXR105197 Closed in the default model.

Genes: CYP2R1, CYP2E1, CYP27A1, LRP2, CUBN, CYP27B1, GC, COQ6, CYP4V2, CYP24A1